# Microbial metabolism in diverse environments - Galeopterus variegatus (Sunda flying lemur)
KEGG pathway gvr01120
Organism: Galeopterus variegatus (Sunda flying lemur) (Eukaryotes > Animals > Mammals > Dermoptera)
The steps and any description are KEGG's general ones. This genome's genes are matched to them by orthology.
Class: Pathway map

[Pentose phosphate pathway (Pentose phosphate cycle) (module M00004, complete in this genome)]
(1) beta-D-Glucose 6-phosphate <=> D-Glucono-1,5-lactone 6-phosphate. beta-D-Glucose 6-phosphate + NADP+ <=> D-Glucono-1,5-lactone 6-phosphate + NADPH + H+ (R02736, EC 1.1.1.363, 1.1.1.49). Catalysed by glucose-6-phosphate 1-dehydrogenase: G6PD (103604369). Alternatively: beta-D-Glucose 6-phosphate + NAD+ <=> D-Glucono-1,5-lactone 6-phosphate + NADH + H+ (R10907, EC 1.1.1.363). Catalysed by glucose-6-phosphate 1-dehydrogenase: G6PD.
(2) D-Glucono-1,5-lactone 6-phosphate <=> 6-Phospho-D-gluconate. D-Glucono-1,5-lactone 6-phosphate + H2O <=> 6-Phospho-D-gluconate (R02035, EC 3.1.1.31). Catalysed by 6-phosphogluconolactonase: PGLS (103609055).
(3) 6-Phospho-D-gluconate <=> D-Ribulose 5-phosphate. 6-Phospho-D-gluconate + NADP+ <=> D-Ribulose 5-phosphate + CO2 + NADPH + H+ (R01528, EC 1.1.1.44). Catalysed by 6-phosphogluconate dehydrogenase: PGD (103587368). Alternatively: 6-Phospho-D-gluconate + NAD+ <=> D-Ribulose 5-phosphate + CO2 + NADH + H+ (R10221, EC 1.1.1.343). Catalysed by 6-phosphogluconate dehydrogenase: PGD.
(4) D-Ribulose 5-phosphate <=> D-Xylulose 5-phosphate (R01529, EC 5.1.3.1). Catalysed by ribulose-phosphate 3-epimerase: RPE (103588656).
(5) From the product of step 3: D-Ribulose 5-phosphate <=> D-Ribose 5-phosphate. D-Ribose 5-phosphate <=> D-Ribulose 5-phosphate (R01056, EC 5.3.1.6). Catalysed by ribose 5-phosphate isomerase A: RPIA (103599865).
(6) D-Ribose 5-phosphate + D-Xylulose 5-phosphate <=> Sedoheptulose 7-phosphate + D-Glyceraldehyde 3-phosphate. Sedoheptulose 7-phosphate + D-Glyceraldehyde 3-phosphate <=> D-Ribose 5-phosphate + D-Xylulose 5-phosphate (R01641, EC 2.2.1.1). Catalysed by transketolase: TKTL1 (103595097), TKTL2 (103597768), TKT (103598539).
(7) Sedoheptulose 7-phosphate + D-Glyceraldehyde 3-phosphate <=> D-Erythrose 4-phosphate + D-Fructose 6-phosphate (R08575, EC 2.2.1.2). Catalysed by transaldolase: TALDO1 (103604009).
(8) D-Erythrose 4-phosphate + D-Xylulose 5-phosphate <=> D-Fructose 6-phosphate + D-Glyceraldehyde 3-phosphate. D-Fructose 6-phosphate + D-Glyceraldehyde 3-phosphate <=> D-Erythrose 4-phosphate + D-Xylulose 5-phosphate (R01067, EC 2.2.1.1). Catalysed by transketolase: TKTL1, TKTL2, TKT.
(9) D-Fructose 6-phosphate <=> alpha-D-Glucose 6-phosphate. alpha-D-Glucose 6-phosphate <=> D-Fructose 6-phosphate (R13199, EC 5.3.1.9). Catalysed by glucose-6-phosphate isomerase: GPI (103592105).
(10) alpha-D-Glucose 6-phosphate <=> beta-D-Glucose 6-phosphate (R02739, EC 5.3.1.9). Catalysed by glucose-6-phosphate isomerase: GPI.

[Reductive pentose phosphate cycle (Calvin cycle) (module M00165, partly present)]
(1) CO2 + D-Ribulose 1,5-bisphosphate <=> 3-Phospho-D-glycerate. Reaction R00024. No gene is listed for this step.
(2) 3-Phospho-D-glycerate <=> 3-Phospho-D-glyceroyl phosphate. ATP + 3-Phospho-D-glycerate <=> ADP + 3-Phospho-D-glyceroyl phosphate (R01512, EC 2.7.2.3). Catalysed by phosphoglycerate kinase: 103598499, PGK1 (103600066).
(3) 3-Phospho-D-glyceroyl phosphate <=> D-Glyceraldehyde 3-phosphate. D-Glyceraldehyde 3-phosphate + Orthophosphate + NAD+ <=> 3-Phospho-D-glyceroyl phosphate + NADH + H+ (R01061, EC 1.2.1.12). Catalysed by glyceraldehyde 3-phosphate dehydrogenase (phosphorylating): 103588845, 103591023, 103595668, GAPDH (103600555).
(4) D-Glyceraldehyde 3-phosphate <=> Glycerone phosphate (R01015, EC 5.3.1.1). Catalysed by triosephosphate isomerase (TIM): TPI1 (103586404).
(5) D-Glyceraldehyde 3-phosphate + Glycerone phosphate <=> D-Fructose 1,6-bisphosphate. D-Fructose 1,6-bisphosphate <=> Glycerone phosphate + D-Glyceraldehyde 3-phosphate (R01068, EC 4.1.2.13). Catalysed by fructose-bisphosphate aldolase, class I: ALDOC (103598612), ALDOA (103600318), ALDOB (103608325).
(6) D-Fructose 1,6-bisphosphate <=> D-Fructose 6-phosphate. D-Fructose 1,6-bisphosphate + H2O <=> D-Fructose 6-phosphate + Orthophosphate (R00762, EC 3.1.3.11). Catalysed by fructose-1,6-bisphosphatase I: 103582800, FBP2 (103606485).
(7) D-Fructose 6-phosphate + D-Glyceraldehyde 3-phosphate <=> D-Erythrose 4-phosphate + D-Xylulose 5-phosphate. Reaction R01067 (TKTL1, TKTL2, TKT), as in step 8 of module M00004.
(8) D-Erythrose 4-phosphate + Glycerone phosphate <=> Sedoheptulose 1,7-bisphosphate. Sedoheptulose 1,7-bisphosphate <=> Glycerone phosphate + D-Erythrose 4-phosphate (R01829, EC 4.1.2.13). Catalysed by fructose-bisphosphate aldolase, class I: ALDOC, ALDOA, ALDOB.
(9) From the product of step 7: D-Erythrose 4-phosphate + D-Fructose 6-phosphate <=> Sedoheptulose 7-phosphate + D-Glyceraldehyde 3-phosphate. Reaction R08575 (TALDO1), as in step 7 of module M00004.
(10) From the product of step 8: Sedoheptulose 1,7-bisphosphate <=> Sedoheptulose 7-phosphate. Reaction R01845. No gene is listed for this step.
(11) Sedoheptulose 7-phosphate + D-Glyceraldehyde 3-phosphate <=> D-Ribose 5-phosphate + D-Xylulose 5-phosphate. Reaction R01641 (TKTL1, TKTL2, TKT), as in step 6 of module M00004.
(12) D-Ribose 5-phosphate <=> D-Ribulose 5-phosphate. Reaction R01056 (RPIA), as in step 5 of module M00004.
(13) From the product of step 11: D-Xylulose 5-phosphate <=> D-Ribulose 5-phosphate. Reaction R01529 (RPE), as in step 4 of module M00004.
(14) D-Ribulose 5-phosphate <=> D-Ribulose 1,5-bisphosphate. Reaction R01523. No gene is listed for this step.

[Further reactions]
* Acetyl-CoA <=> Malonyl-CoA. ATP + Acetyl-CoA + HCO3- <=> ADP + Orthophosphate + Malonyl-CoA (R00742, EC 6.4.1.2). Catalysed by acetyl-CoA carboxylase / biotin carboxylase 2: ACACB (103588162); acetyl-CoA carboxylase / biotin carboxylase 1: 103601428.
* 3-Hydroxypropionyl-CoA <=> Propenoyl-CoA. 3-Hydroxypropionyl-CoA <=> Propenoyl-CoA + H2O (R03045, EC 4.2.1.17). Catalysed by enoyl-CoA hydratase: ECHS1 (103606761); enoyl-CoA hydratase / 3-hydroxyacyl-CoA dehydrogenase / 3,2-trans-enoyl-CoA isomerase: EHHADH (103591460); enoyl-CoA hydratase / long-chain 3-hydroxyacyl-CoA dehydrogenase: HADHA (103597542).
* Propanoyl-CoA <=> (S)-Methylmalonyl-CoA. ATP + Propanoyl-CoA + HCO3- <=> ADP + Orthophosphate + (S)-Methylmalonyl-CoA (R01859, EC 6.4.1.3). Catalysed by propionyl-CoA carboxylase alpha subunit: 103602621; propionyl-CoA carboxylase beta subunit: PCCB (103606113).
* (S)-Methylmalonyl-CoA <=> (R)-Methylmalonyl-CoA. (R)-Methylmalonyl-CoA <=> (S)-Methylmalonyl-CoA (R02765, EC 5.1.99.1). Catalysed by methylmalonyl-CoA/ethylmalonyl-CoA epimerase: MCEE (103587133).
* (R)-Methylmalonyl-CoA <=> Succinyl-CoA (R00833, EC 5.4.99.2). Catalysed by methylmalonyl-CoA mutase: MMUT (103610054).
* Succinate <=> Fumarate. Quinone + Succinate <=> Hydroquinone + Fumarate (R02164, EC 1.3.5.1). Catalysed by succinate dehydrogenase (ubiquinone) flavoprotein subunit: SDHA (103595526); succinate dehydrogenase (ubiquinone) iron-sulfur subunit: SDHB (103598851); succinate dehydrogenase (ubiquinone) membrane anchor subunit: SDHD (103594389).
* Fumarate <=> (S)-Malate. (S)-Malate <=> Fumarate + H2O (R01082, EC 4.2.1.2). Catalysed by fumarate hydratase, class II: FH (103592505).
* Crotonoyl-CoA <=> (S)-3-Hydroxybutanoyl-CoA. (S)-3-Hydroxybutanoyl-CoA <=> Crotonoyl-CoA + H2O (R03026, EC 4.2.1.17). Catalysed by enoyl-CoA hydratase: ECHS1; enoyl-CoA hydratase / 3-hydroxyacyl-CoA dehydrogenase / 3,2-trans-enoyl-CoA isomerase: EHHADH; enoyl-CoA hydratase / long-chain 3-hydroxyacyl-CoA dehydrogenase: HADHA.
* (S)-3-Hydroxybutanoyl-CoA <=> Acetoacetyl-CoA. (S)-3-Hydroxybutanoyl-CoA + NAD+ <=> Acetoacetyl-CoA + NADH + H+ (R01975, EC 1.1.1.35). Catalysed by 3-hydroxyacyl-CoA dehydrogenase: HADH (103593775); enoyl-CoA hydratase / 3-hydroxyacyl-CoA dehydrogenase / 3,2-trans-enoyl-CoA isomerase: EHHADH.
* Acetoacetyl-CoA <=> Acetyl-CoA. 2 Acetyl-CoA <=> CoA + Acetoacetyl-CoA (R00238, EC 2.3.1.9). Catalysed by acetyl-CoA C-acetyltransferase: ACAT1 (103597513), ACAT2 (103601048).
* Pyruvate <=> Oxaloacetate. ATP + Pyruvate + HCO3- <=> ADP + Orthophosphate + Oxaloacetate (R00344, EC 6.4.1.1). Catalysed by pyruvate carboxylase: PC (103605408).
* Oxaloacetate <=> (S)-Malate. (S)-Malate + NAD+ <=> Oxaloacetate + NADH + H+ (R00342, EC 1.1.1.37). Catalysed by malate dehydrogenase: MDH1 (103605152); malate dehydrogenase: MDH2 (103610410).
* 2-Oxoglutarate <=> Isocitrate. Isocitrate + NADP+ <=> 2-Oxoglutarate + CO2 + NADPH + H+ (R00267, EC 1.1.1.42). Catalysed by isocitrate dehydrogenase: IDH2 (103582033), IDH1 (103604038).
* Isocitrate <=> cis-Aconitate. Isocitrate <=> cis-Aconitate + H2O (R01900, EC 4.2.1.3). Catalysed by aconitate hydratase: ACO2 (103591655), 103603350.
* cis-Aconitate <=> Citrate. Citrate <=> cis-Aconitate + H2O (R01325, EC 4.2.1.3). Catalysed by aconitate hydratase: ACO2, 103603350.
* Citrate <=> Acetyl-CoA. ATP + Citrate + CoA <=> ADP + Orthophosphate + Acetyl-CoA + Oxaloacetate (R00352, EC 2.3.3.8). Catalysed by ATP citrate (pro-S)-lyase: ACLY (103589186), 103608574.
* (2S)-Ethylmalonyl-CoA <=> (2R)-Ethylmalonyl-CoA (R09979, EC 5.1.99.1). Catalysed by methylmalonyl-CoA/ethylmalonyl-CoA epimerase: MCEE.
* Oxaloacetate + Acetyl-CoA <=> Citrate. Citrate + CoA <=> Acetyl-CoA + H2O + Oxaloacetate (R00351, EC 2.3.3.1). Catalysed by citrate synthase: CS (103594012).
* Isocitrate <=> Oxalosuccinate. Isocitrate + NADP+ <=> Oxalosuccinate + NADPH + H+ (R01899, EC 1.1.1.42). Catalysed by isocitrate dehydrogenase: IDH2, IDH1.
* Oxalosuccinate <=> 2-Oxoglutarate. Oxalosuccinate <=> 2-Oxoglutarate + CO2 (R00268, EC 1.1.1.42). Catalysed by isocitrate dehydrogenase: IDH2, IDH1.
* 2-Oxoglutarate <=> L-Glutamate. L-Glutamate + NADP+ + H2O <=> 2-Oxoglutarate + Ammonia + NADPH + H+ (R00248, EC 1.4.1.3). Catalysed by glutamate dehydrogenase (NAD(P)+): GLUD1 (103588586).
* Glutaryl-CoA <=> Crotonoyl-CoA. Glutaryl-CoA + Electron-transferring flavoprotein <=> Crotonoyl-CoA + Reduced electron-transferring flavoprotein + CO2 (R02488, EC 1.3.8.6). Catalysed by glutaryl-CoA dehydrogenase: GCDH (103585636).
* L-2-Aminoadipate <=> 2-Oxoadipate. L-2-Aminoadipate + 2-Oxoglutarate <=> 2-Oxoadipate + L-Glutamate (R01939, EC 2.6.1.39). Catalysed by kynurenine/2-aminoadipate aminotransferase: AADAT (103595191).
* Glycine <=> L-Serine. 5,10-Methylenetetrahydrofolate + Glycine + H2O <=> Tetrahydrofolate + L-Serine (R00945, EC 2.1.2.1). Catalysed by glycine hydroxymethyltransferase: SHMT1 (103585297), SHMT2 (103596096).
* L-Serine <=> Hydroxypyruvate. L-Serine + Glyoxylate <=> Hydroxypyruvate + Glycine (R00588, EC 2.6.1.45). Catalysed by alanine-glyoxylate transaminase / serine-glyoxylate transaminase / serine-pyruvate transaminase: 103610508.
* D-Glycerate <=> 2-Phospho-D-glycerate. D-Glycerate + ATP <=> 2-Phospho-D-glycerate + ADP (R08572, EC 2.7.1.165). Catalysed by glycerate 2-kinase: GLYCTK (103590343).
* 2-Phospho-D-glycerate <=> Phosphoenolpyruvate. 2-Phospho-D-glycerate <=> Phosphoenolpyruvate + H2O (R00658, EC 4.2.1.11). Catalysed by enolase 1/2/3: ENO2 (103586401), ENO3 (103588429), ENO1 (103591859).
* 5-Carboxy-2-pentenoyl-CoA <=> (3S)-3-Hydroxyadipyl-CoA. 5-Carboxy-2-pentenoyl-CoA + H2O <=> (3S)-3-Hydroxyadipyl-CoA (R06942, EC 4.2.1.17). Catalysed by enoyl-CoA hydratase: ECHS1; enoyl-CoA hydratase / 3-hydroxyacyl-CoA dehydrogenase / 3,2-trans-enoyl-CoA isomerase: EHHADH; enoyl-CoA hydratase / long-chain 3-hydroxyacyl-CoA dehydrogenase: HADHA.
* (3S)-3-Hydroxyadipyl-CoA <=> 3-Oxoadipyl-CoA. (3S)-3-Hydroxyadipyl-CoA + NAD+ <=> 3-Oxoadipyl-CoA + NADH + H+ (R06941, EC 1.1.1.35). Catalysed by 3-hydroxyacyl-CoA dehydrogenase: HADH; enoyl-CoA hydratase / 3-hydroxyacyl-CoA dehydrogenase / 3,2-trans-enoyl-CoA isomerase: EHHADH.
* Oxaloacetate <=> L-Aspartate. L-Aspartate + 2-Oxoglutarate <=> Oxaloacetate + L-Glutamate (R00355, EC 2.6.1.1). Catalysed by aspartate aminotransferase, cytoplasmic: GOT1 (103590000), GOT1L1 (103607705); aspartate aminotransferase, mitochondrial: GOT2 (103599552).
* Pyruvate <=> L-Alanine. L-Alanine + 2-Oxoglutarate <=> Pyruvate + L-Glutamate (R00258, EC 2.6.1.2). Catalysed by alanine transaminase: GPT (103589711), GPT2 (103602125).
* Acetate <=> Acetyl-CoA. ATP + Acetate + CoA <=> AMP + Diphosphate + Acetyl-CoA (R00235, EC 6.2.1.1). Catalysed by acetyl-CoA synthetase: ACSS2 (103589308), 103599465, 103607534.
* Formate + Tetrahydrofolate <=> 10-Formyltetrahydrofolate. Tetrahydrofolate + Formate + ATP <=> ADP + Orthophosphate + 10-Formyltetrahydrofolate (R00943, EC 6.3.4.3). Catalysed by methylenetetrahydrofolate dehydrogenase (NADP+) / methenyltetrahydrofolate cyclohydrolase / formyltetrahydrofolate synthetase: MTHFD1 (103585325).
* 10-Formyltetrahydrofolate <=> 5,10-Methenyltetrahydrofolate. 5,10-Methenyltetrahydrofolate + H2O <=> 10-Formyltetrahydrofolate + H+ (R01655, EC 3.5.4.9). Catalysed by methylenetetrahydrofolate dehydrogenase (NADP+) / methenyltetrahydrofolate cyclohydrolase / formyltetrahydrofolate synthetase: MTHFD1.
* 5,10-Methenyltetrahydrofolate <=> 5,10-Methylenetetrahydrofolate. 5,10-Methylenetetrahydrofolate + NADP+ <=> 5,10-Methenyltetrahydrofolate + NADPH (R01220, EC 1.5.1.5). Catalysed by methylenetetrahydrofolate dehydrogenase (NADP+) / methenyltetrahydrofolate cyclohydrolase / formyltetrahydrofolate synthetase: MTHFD1.
* (2R)-3-Sulfolactate <=> 3-Sulfopyruvate. (2R)-3-Sulfolactate + NAD+ <=> 3-Sulfopyruvate + NADH + H+ (R07136, EC 1.1.1.37). Catalysed by malate dehydrogenase: MDH1; malate dehydrogenase: MDH2.
* 3-Oxopropanoate <=> Acetyl-CoA. 3-Oxopropanoate + CoA + NAD+ <=> Acetyl-CoA + CO2 + NADH + H+ (R00705, EC 1.2.1.18, 1.2.1.27). Catalysed by malonate-semialdehyde dehydrogenase (acetylating) / methylmalonate-semialdehyde dehydrogenase: ALDH6A1 (103586286).
* 3-Oxopropanoate <=> Acetyl-CoA. 3-Oxopropanoate + CoA + NADP+ <=> Acetyl-CoA + CO2 + NADPH + H+ (R00706, EC 1.2.1.18). Catalysed by malonate-semialdehyde dehydrogenase (acetylating) / methylmalonate-semialdehyde dehydrogenase: ALDH6A1.
* Glycerone <=> Glycerone phosphate. ATP + Glycerone <=> ADP + Glycerone phosphate (R01011, EC 2.7.1.29). Catalysed by triose/dihydroxyacetone kinase / FAD-AMP lyase (cyclizing): TKFC (103592910).
* D-Fructose 6-phosphate <=> D-Fructose 1,6-bisphosphate. ATP + D-Fructose 6-phosphate <=> ADP + D-Fructose 1,6-bisphosphate (R00756, EC 2.7.1.11). Catalysed by 6-phosphofructokinase 1: PFKL (103586420), PFKP (103593933), PFKM (103603390).
* (S)-Malate <=> Pyruvate + CO2. (S)-Malate + NADP+ <=> Pyruvate + CO2 + NADPH + H+ (R00216, EC 1.1.1.40). Catalysed by malate dehydrogenase (oxaloacetate-decarboxylating)(NADP+): ME1 (103592701), ME3 (103609979).
* Sulfate <=> Adenylyl sulfate. ATP + Sulfate <=> Diphosphate + Adenylyl sulfate (R00529, EC 2.7.7.4). Catalysed by 3'-phosphoadenosine 5'-phosphosulfate synthase: PAPSS2 (103592922), PAPSS1 (103593607).
* Adenylyl sulfate <=> 3'-Phosphoadenylyl sulfate. ATP + Adenylyl sulfate <=> ADP + 3'-Phosphoadenylyl sulfate (R00509, EC 2.7.1.25). Catalysed by 3'-phosphoadenosine 5'-phosphosulfate synthase: PAPSS2, PAPSS1.
* Acetaldehyde <=> Acetate. Acetaldehyde + NAD+ + H2O <=> Acetate + NADH + H+ (R00710, EC 1.2.1.3). Catalysed by aldehyde dehydrogenase (NAD+): ALDH2 (103590471), ALDH16A1 (103592619), ALDH1B1 (103600124); aldehyde dehydrogenase family 9 member A1: ALDH9A1 (103595312); aldehyde dehydrogenase family 7 member A1: ALDH7A1 (103610101).
* Acetaldehyde <=> Acetate. Acetaldehyde + NADP+ + H2O <=> Acetate + NADPH + H+ (R00711, EC 1.2.1.5). Catalysed by aldehyde dehydrogenase (NAD(P)+): ALDH3B1 (103597993), 103598000.
* Ethylene oxide <=> Ethylene glycol. Ethylene oxide + H2O <=> Ethylene glycol (R05842, EC 3.3.2.10). Catalysed by soluble epoxide hydrolase / lipid-phosphate phosphatase: EPHX2 (103606837).
* Glycolate <=> Glyoxylate. Glycolate + Oxygen <=> Glyoxylate + Hydrogen peroxide (R00475, EC 1.1.3.15). Catalysed by (S)-2-hydroxy-acid oxidase: HAO2 (103588274), HAO1 (103601169).
* Succinate <=> Succinyl-CoA. ITP + Succinate + CoA <=> IDP + Orthophosphate + Succinyl-CoA (R00727, EC 6.2.1.4). Catalysed by succinyl-CoA synthetase alpha subunit: SUCLG1 (103606310); succinyl-CoA synthetase beta subunit: SUCLG2 (103588782), SUCLA2 (103602681).
* Fumarate + Acetoacetate <=> 4-Fumarylacetoacetate. Acetoacetate + Fumarate <=> 4-Fumarylacetoacetate + H2O (R01364, EC 3.7.1.2). Catalysed by fumarylacetoacetase: FAH (103597468).
* Pyruvate <=> Phosphoenolpyruvate. ATP + Pyruvate <=> ADP + Phosphoenolpyruvate (R00200, EC 2.7.1.40). Catalysed by pyruvate kinase: PKM (103589160).
* Pyruvate <=> Acetyl-CoA. Pyruvate + CoA + NAD+ <=> Acetyl-CoA + CO2 + NADH + H+ (R00209, EC 1.2.1.104). Catalysed by pyruvate dehydrogenase E1 component subunit alpha: PDHA1 (103596387), 103597423; pyruvate dehydrogenase E1 component subunit beta: 103584267, PDHB (103593560); dihydrolipoyl dehydrogenase: DLD (103586175); pyruvate dehydrogenase E2 component (dihydrolipoyllysine-residue acetyltransferase): DLAT (103594393).
* Succinate semialdehyde <=> Succinate. Succinate semialdehyde + NAD+ + H2O <=> Succinate + NADH + H+ (R00713, EC 1.2.1.24). Catalysed by succinate-semialdehyde dehydrogenase: ALDH5A1 (103596850).
* Oxaloacetate <=> Phosphoenolpyruvate. GTP + Oxaloacetate <=> GDP + Phosphoenolpyruvate + CO2 (R00431, EC 4.1.1.32). Catalysed by phosphoenolpyruvate carboxykinase (GTP): PCK2 (103590171), 103590981.
* Oxaloacetate <=> Phosphoenolpyruvate. ITP + Oxaloacetate <=> IDP + Phosphoenolpyruvate + CO2 (R00726, EC 4.1.1.32). Catalysed by phosphoenolpyruvate carboxykinase (GTP): PCK2, 103590981.
* L-Glutamate <=> 2-Oxoglutarate. L-Glutamate + NAD+ + H2O <=> 2-Oxoglutarate + Ammonia + NADH + H+ (R00243, EC 1.4.1.3). Catalysed by glutamate dehydrogenase (NAD(P)+): GLUD1.
* 2-Oxoglutarate <=> Succinyl-CoA. 2-Oxoglutarate + CoA + NAD+ <=> Succinyl-CoA + CO2 + NADH + H+ (R08549, EC 1.2.1.105). Catalysed by 2-oxoglutarate dehydrogenase E1 component: OGDHL (103588318), OGDH (103589732); dihydrolipoyl dehydrogenase: DLD; 2-oxoglutarate dehydrogenase E2 component (dihydrolipoamide succinyltransferase): DLST (103586272).
* L-Glutamate <=> 4-Aminobutanoate. L-Glutamate <=> 4-Aminobutanoate + CO2 (R00261, EC 4.1.1.15). Catalysed by glutamate decarboxylase: GAD2 (103596724).
* 4-Aminobutanoate <=> Succinate semialdehyde. 4-Aminobutanoate + 2-Oxoglutarate <=> Succinate semialdehyde + L-Glutamate (R01648, EC 2.6.1.19). Catalysed by 4-aminobutyrate aminotransferase / (S)-3-amino-2-methylpropionate transaminase: ABAT (103583919).
* L-Glutamate <=> L-Glutamyl-tRNA(Glu). tRNA(Glu) + L-Glutamate + ATP <=> L-Glutamyl-tRNA(Glu) + Diphosphate + AMP (R05578, EC 6.1.1.17). Catalysed by glutamyl-tRNA synthetase: EARS2 (103586919); bifunctional glutamyl/prolyl-tRNA synthetase: EPRS1 (103603328).
* 5-Aminolevulinate <=> Porphobilinogen. 2 5-Aminolevulinate <=> Porphobilinogen + 2 H2O (R00036, EC 4.2.1.24). Catalysed by porphobilinogen synthase: ALAD (103587264).
* Porphobilinogen <=> Hydroxymethylbilane. 4 Porphobilinogen + H2O <=> Hydroxymethylbilane + 4 Ammonia (R00084, EC 2.5.1.61). Catalysed by hydroxymethylbilane synthase: HMBS (103594659).
* Hydroxymethylbilane <=> Uroporphyrinogen III. Hydroxymethylbilane <=> Uroporphyrinogen III + H2O (R03165, EC 4.2.1.75). Catalysed by uroporphyrinogen-III synthase: UROS (103597168).
* Isocitrate <=> 2-Oxoglutarate. Isocitrate + NAD+ <=> 2-Oxoglutarate + CO2 + NADH + H+ (R00709, EC 1.1.1.41). Catalysed by isocitrate dehydrogenase (NAD+): IDH3A (103591951), IDH3G (103602461), IDH3B (103605074).
* 3-Phospho-D-glycerate <=> 3-Phosphonooxypyruvate. 3-Phospho-D-glycerate + NAD+ <=> 3-Phosphonooxypyruvate + NADH + H+ (R01513, EC 1.1.1.95). Catalysed by D-3-phosphoglycerate dehydrogenase / 2-oxoglutarate reductase: PHGDH (103610676), 103610981.
* D-Ribose 5-phosphate <=> 5-Phospho-alpha-D-ribose 1-diphosphate. ATP + D-Ribose 5-phosphate <=> AMP + 5-Phospho-alpha-D-ribose 1-diphosphate (R01049, EC 2.7.6.1). Catalysed by ribose-phosphate pyrophosphokinase: PRPS2 (103589358), PRPS1 (103597578), 103603264.
* L-Pipecolate <=> (S)-2,3,4,5-Tetrahydropyridine-2-carboxylate. L-Pipecolate + Oxygen <=> (S)-2,3,4,5-Tetrahydropyridine-2-carboxylate + Hydrogen peroxide (R02204, EC 1.5.3.7). Catalysed by sarcosine oxidase / L-pipecolate oxidase: PIPOX (103585413).
* L-2-Aminoadipate 6-semialdehyde <=> L-2-Aminoadipate. L-2-Aminoadipate 6-semialdehyde + NAD+ + H2O <=> L-2-Aminoadipate + NADH + H+ (R03102, EC 1.2.1.31). Catalysed by aldehyde dehydrogenase family 7 member A1: ALDH7A1.
* L-2-Aminoadipate 6-semialdehyde <=> L-2-Aminoadipate. L-2-Aminoadipate 6-semialdehyde + NADP+ + H2O <=> L-2-Aminoadipate + NADPH + H+ (R03103, EC 1.2.1.31). Catalysed by aldehyde dehydrogenase family 7 member A1: ALDH7A1.
* L-Serine <=> 5,10-Methylenetetrahydromethanopterin. L-Serine + 5,6,7,8-Tetrahydromethanopterin <=> 5,10-Methylenetetrahydromethanopterin + Glycine + H2O (R09099, EC 2.1.2.1). Catalysed by glycine hydroxymethyltransferase: SHMT1, SHMT2.
* 2-Phospho-D-glycerate <=> 3-Phospho-D-glycerate (R01518, EC 5.4.2.11). Catalysed by 2,3-bisphosphoglycerate-dependent phosphoglycerate mutase: 103583375, PGAM1 (103590884), PGAM2 (103592956); bisphosphoglycerate/phosphoglycerate mutase: 103601037, 103604804.
* alpha-D-Glucose 6-phosphate <=> beta-D-Fructose 6-phosphate (R02740, EC 5.3.1.9). Catalysed by glucose-6-phosphate isomerase: GPI.
* Homogentisate <=> 4-Maleylacetoacetate. Homogentisate + Oxygen <=> 4-Maleylacetoacetate (R02519, EC 1.13.11.5). Catalysed by homogentisate 1,2-dioxygenase: HGD (103596261).
* 4-Maleylacetoacetate <=> 4-Fumarylacetoacetate (R03181, EC 5.2.1.2). Catalysed by maleylacetoacetate isomerase: GSTZ1 (103605706).
* 3-Fumarylpyruvate <=> Fumarate + Pyruvate. 3-Fumarylpyruvate + H2O <=> Fumarate + Pyruvate (R01085, EC 3.7.1.5). Catalysed by acylpyruvate hydrolase: FAHD1 (103597705).
* Gentisate aldehyde <=> 2,5-Dihydroxybenzoate. 2,5-Dihydroxybenzoate + Hydrogen peroxide <=> Gentisate aldehyde + Oxygen + H2O (R02657, EC 1.2.3.1). Catalysed by aldehyde oxidase: AOX1 (103598161), 103606209, 103606210.
* S-(Hydroxymethyl)glutathione <=> S-Formylglutathione. S-(Hydroxymethyl)glutathione + NAD+ <=> S-Formylglutathione + NADH + H+ (R06983, EC 1.1.1.284). Catalysed by S-(hydroxymethyl)glutathione dehydrogenase / alcohol dehydrogenase: ADH5 (103597176).
* S-Formylglutathione <=> Formate. S-Formylglutathione + H2O <=> Formate + Glutathione (R00527, EC 3.1.2.12). Catalysed by S-formylglutathione hydrolase: ESD (103589727).
* 5-Methyltetrahydrofolate <=> 5,10-Methylenetetrahydrofolate. 5-Methyltetrahydrofolate + NADP+ <=> 5,10-Methylenetetrahydrofolate + NADPH + H+ (R01224, EC 1.5.1.53). Catalysed by methylenetetrahydrofolate reductase (NADPH): MTHFR (103605195).
* D-Gluconic acid <=> 6-Phospho-D-gluconate. ATP + D-Gluconic acid <=> ADP + 6-Phospho-D-gluconate (R01737, EC 2.7.1.12). Catalysed by gluconokinase: 103581833, IDNK (103587555).
* Xanthine <=> Urate. Xanthine + NAD+ + H2O <=> Urate + NADH + H+ (R02103, EC 1.17.1.4). Catalysed by xanthine dehydrogenase/oxidase: XDH (103607881).
* Urate <=> 5-Hydroxyisourate. Urate + Oxygen + H2O <=> 5-Hydroxyisourate + Hydrogen peroxide (R02106, EC 1.7.3.3). Catalysed by urate oxidase: 103589597.
* 5-Hydroxyisourate <=> 5-Hydroxy-2-oxo-4-ureido-2,5-dihydro-1H-imidazole-5-carboxylate. 5-Hydroxyisourate + H2O <=> 5-Hydroxy-2-oxo-4-ureido-2,5-dihydro-1H-imidazole-5-carboxylate (R06601, EC 3.5.2.17). Catalysed by 5-hydroxyisourate hydrolase: 103607565.
* Allantoate <=> (S)-Ureidoglycolate + Urea. Allantoate + H2O <=> (S)-Ureidoglycolate + Urea (R02422, EC 3.5.3.4). Catalysed by allantoicase: ALLC (103596613).
* Ammonia <=> L-Glutamine. ATP + L-Glutamate + Ammonia <=> ADP + Orthophosphate + L-Glutamine (R00253, EC 6.3.1.2). Catalysed by glutamine synthetase: GLUL (103601441), 103601826.
* 1,3,7-Trimethyluric acid <=> 3,6,8-Trimethylallantoin. 1,3,7-Trimethyluric acid + Oxygen + 2 H2O <=> 3,6,8-Trimethylallantoin + CO2 + Hydrogen peroxide (R07981, EC 1.7.3.3). Catalysed by urate oxidase: 103589597.
* 3'-Phosphoadenylyl sulfate <=> Adenylyl sulfate. 3'-Phosphoadenylyl sulfate + H2O <=> Adenylyl sulfate + Orthophosphate (R00508, EC 3.1.3.7). Catalysed by 3'(2'), 5'-bisphosphate nucleotidase: BPNT1 (103603324); Golgi-resident PAP phosphatase: BPNT2 (103604050).
* Sulfite <=> Sulfate. Sulfite + Oxygen + H2O <=> Sulfate + Hydrogen peroxide (R00533, EC 1.8.3.1). Catalysed by sulfite oxidase: SUOX (103593994).
* Hydrogen sulfide <=> S-Sulfanylglutathione. Hydrogen sulfide + Glutathione + Quinone <=> S-Sulfanylglutathione + Hydroquinone (R11929, EC 1.8.5.8). Catalysed by eukaryotic sulfide quinone oxidoreductase: SQOR (103609480).
* S-Sulfanylglutathione <=> Sulfite. S-Sulfanylglutathione + Oxygen + H2O <=> Glutathione + Sulfite (R08678, EC 1.13.11.18). Catalysed by sulfur dioxygenase: ETHE1 (103589064).
* Methanethiol <=> Hydrogen sulfide. Methanethiol + Oxygen + H2O <=> Hydrogen sulfide + Formaldehyde + Hydrogen peroxide (R01851, EC 1.8.3.4). Catalysed by methanethiol oxidase: SELENBP1 (103605574).
* Thiosulfate <=> Sulfite. Thiosulfate + Cyanide ion <=> Sulfite + Thiocyanate (R01931, EC 2.8.1.1). Catalysed by thiosulfate/3-mercaptopyruvate sulfurtransferase: TST (103602074).
* Carbamoyl phosphate <=> Ammonia + CO2. 2 ATP + Ammonia + CO2 + H2O <=> 2 ADP + Orthophosphate + Carbamoyl phosphate (R00149, EC 6.3.4.16). Catalysed by carbamoyl-phosphate synthase (ammonia): CPS1 (103596711).
* D-Glucose 1-phosphate <=> UDP-glucose. UTP + D-Glucose 1-phosphate <=> Diphosphate + UDP-glucose (R00289, EC 2.7.7.9). Catalysed by UTP--glucose-1-phosphate uridylyltransferase: UGP2 (103610180).
* UDP-glucose <=> UDP-glucuronate. UDP-glucose + H2O + 2 NAD+ <=> UDP-glucuronate + 2 NADH + 2 H+ (R00286, EC 1.1.1.22). Catalysed by UDPglucose 6-dehydrogenase: UGDH (103598069).
* O-Phospho-L-serine <=> L-Serine. O-Phospho-L-serine + H2O <=> L-Serine + Orthophosphate (R00582, EC 3.1.3.3). Catalysed by phosphoserine phosphatase: PSPH (103597187).
* Ethanol <=> Acetaldehyde. Ethanol + NADP+ <=> Acetaldehyde + NADPH + H+ (R00746, EC 1.1.1.2). Catalysed by alcohol dehydrogenase (NADP+): AKR1A1 (103592245).
* Ethanol <=> Acetaldehyde. Ethanol + NAD+ <=> Acetaldehyde + NADH + H+ (R00754, EC 1.1.1.1). Catalysed by S-(hydroxymethyl)glutathione dehydrogenase / alcohol dehydrogenase: ADH5.
* D-Fructose <=> D-Fructose 1-phosphate. ATP + D-Fructose <=> ADP + D-Fructose 1-phosphate (R00866, EC 2.7.1.3). Catalysed by ketohexokinase: KHK (103599832).
* D-Fructose 1-phosphate <=> Glycerone phosphate. D-Fructose 1-phosphate <=> Glycerone phosphate + D-Glyceraldehyde (R02568, EC 4.1.2.13). Catalysed by fructose-bisphosphate aldolase, class I: ALDOC, ALDOA, ALDOB.
* alpha-D-Glucose <=> beta-D-Glucose (R01602, EC 5.1.3.3). Catalysed by aldose 1-epimerase: GALM (103592537).
* D-Glucono-1,5-lactone <=> D-Gluconic acid. D-Glucono-1,5-lactone + H2O <=> D-Gluconic acid (R01519, EC 3.1.1.17). Catalysed by gluconolactonase: RGN (103592335), 103610013, 103610977.
* beta-D-Glucose <=> beta-D-Glucose 6-phosphate. ATP + beta-D-Glucose <=> ADP + beta-D-Glucose 6-phosphate (R01600, EC 2.7.1.1, 2.7.1.2). Catalysed by hexokinase: HK3 (103593106), HK1 (103603194), HKDC1 (103603195), HK2 (103606289); glucokinase: GCK (103592964).
* beta-D-Glucose <=> beta-D-Glucose 6-phosphate. beta-D-Glucose + ADP <=> beta-D-Glucose 6-phosphate + AMP (R09086, EC 2.7.1.147). Catalysed by ADP-dependent glucokinase: ADPGK (103595885).
* alpha-D-Glucose <=> alpha-D-Glucose 6-phosphate. ATP + alpha-D-Glucose <=> ADP + alpha-D-Glucose 6-phosphate (R01786, EC 2.7.1.1, 2.7.1.2). Catalysed by hexokinase: HK3, HK1, HKDC1, HK2; glucokinase: GCK.
* alpha-D-Glucose <=> alpha-D-Glucose 6-phosphate. alpha-D-Glucose + ADP <=> alpha-D-Glucose 6-phosphate + AMP (R09085, EC 2.7.1.147). Catalysed by ADP-dependent glucokinase: ADPGK.
* D-Glucose 1-phosphate <=> alpha-D-Glucose 6-phosphate (R00959, EC 5.4.2.2). Catalysed by phosphoglucomutase: 103591934; phosphoglucomutase / phosphopentomutase: PGM2 (103601930).
* Butanoyl-CoA <=> Crotonoyl-CoA. Butanoyl-CoA + FAD <=> FADH2 + Crotonoyl-CoA (R01175, EC 1.3.8.1). Catalysed by butyryl-CoA dehydrogenase: ACADS (103587789).
* Benzoyl phosphate <=> Benzoate. Benzoyl phosphate + H2O <=> Benzoate + Orthophosphate (R01421, EC 3.6.1.7). Catalysed by acylphosphatase: ACYP1 (103586266), 103597556.
* Pyridoxal <=> 4-Pyridoxate. Pyridoxal + Oxygen + H2O <=> 4-Pyridoxate + Hydrogen peroxide (R01709, EC 1.2.3.1). Catalysed by aldehyde oxidase: AOX1, 103606209, 103606210.
* Pyridoxamine <=> Pyridoxal. Pyridoxamine + H2O + Oxygen <=> Pyridoxal + Ammonia + Hydrogen peroxide (R01710, EC 1.4.3.5). Catalysed by pyridoxamine 5'-phosphate oxidase: PNPO (103606928).
* Pyridoxine <=> Pyridoxal. Pyridoxine + Oxygen <=> Pyridoxal + Hydrogen peroxide (R01711, EC 1.4.3.5). Catalysed by pyridoxamine 5'-phosphate oxidase: PNPO.
* L-Threonine <=> Glycine. L-Threonine <=> Glycine + Acetaldehyde (R00751, EC 4.1.2.48). Catalysed by threonine aldolase: 103595974.
* (S)-Lactate <=> Pyruvate. (S)-Lactate + NAD+ <=> Pyruvate + NADH + H+ (R00703, EC 1.1.1.27). Catalysed by L-lactate dehydrogenase: 103586466, LDHAL6B (103588253), LDHB (103597610), LDHA (103604473), 103604478.
* epsilon-Caprolactone <=> 6-Hydroxyhexanoic acid. epsilon-Caprolactone + H2O <=> 6-Hydroxyhexanoic acid (R03751, EC 3.1.1.17). Catalysed by gluconolactonase: RGN, 103610013, 103610977.
* 6-Hydroxyhexanoic acid <=> Adipate semialdehyde. 6-Hydroxyhexanoic acid + NADP+ <=> Adipate semialdehyde + NADPH + H+ (R05231, EC 1.1.1.2). Catalysed by alcohol dehydrogenase (NADP+): AKR1A1.
* 3-Hydroxy-3-(4-methylpent-3-en-1-yl)glutaryl-CoA <=> 7-Methyl-3-oxo-6-octenoyl-CoA. 3-Hydroxy-3-(4-methylpent-3-en-1-yl)glutaryl-CoA <=> 7-Methyl-3-oxo-6-octenoyl-CoA + Acetate (R08090, EC 4.1.3.4). Catalysed by hydroxymethylglutaryl-CoA lyase: HMGCL (103590738), HMGCLL1 (103598151).
* 3-Hydroxy-5-methylhex-4-enoyl-CoA <=> 5-Methyl-3-oxo-4-hexenoyl-CoA. 3-Hydroxy-5-methylhex-4-enoyl-CoA + NAD+ <=> 5-Methyl-3-oxo-4-hexenoyl-CoA + NADH + H+ (R08094, EC 1.1.1.35). Catalysed by 3-hydroxyacyl-CoA dehydrogenase: HADH.
* O-Phospho-L-serine <=> 3-Phosphonooxypyruvate. O-Phospho-L-serine + 2-Oxoglutarate <=> 3-Phosphonooxypyruvate + L-Glutamate (R04173, EC 2.6.1.52). Catalysed by phosphoserine aminotransferase: PSAT1 (103593032).
* Protoanemonin <=> cis-Acetylacrylate. Protoanemonin + H2O <=> cis-Acetylacrylate (R05510, EC 3.1.1.45). Catalysed by carboxymethylenebutenolidase: CMBL (103604108).
* cis-4-Carboxymethylenebut-2-en-4-olide <=> 2-Maleylacetate. cis-4-Carboxymethylenebut-2-en-4-olide + H2O <=> 2-Maleylacetate (R03893, EC 3.1.1.45). Catalysed by carboxymethylenebutenolidase: CMBL.
* Chloroacetaldehyde <=> Chloroacetic acid. Chloroacetaldehyde + NAD+ + H2O <=> Chloroacetic acid + NADH + H+ (R05286, EC 1.2.1.3). Catalysed by aldehyde dehydrogenase (NAD+): ALDH2, ALDH16A1, ALDH1B1.
* trans-3-Chloro-2-propene-1-ol <=> trans-3-Chloroallyl aldehyde. trans-3-Chloro-2-propene-1-ol + NAD+ <=> trans-3-Chloroallyl aldehyde + NADH + H+ (R05233, EC 1.1.1.1). Catalysed by S-(hydroxymethyl)glutathione dehydrogenase / alcohol dehydrogenase: ADH5.
* trans-3-Chloroallyl aldehyde <=> trans-3-Chloroacrylic acid. trans-3-Chloroallyl aldehyde + H2O <=> trans-3-Chloroacrylic acid + 2 H+ (R05237, EC 1.2.1.3). Catalysed by aldehyde dehydrogenase (NAD+): ALDH2, ALDH16A1, ALDH1B1.
* cis-3-Chloro-2-propene-1-ol <=> cis-3-Chloroallyl aldehyde. cis-3-Chloro-2-propene-1-ol + NAD+ <=> cis-3-Chloroallyl aldehyde + NADH + H+ (R05234, EC 1.1.1.1). Catalysed by S-(hydroxymethyl)glutathione dehydrogenase / alcohol dehydrogenase: ADH5.
* cis-3-Chloroallyl aldehyde <=> cis-3-Chloroacrylic acid. cis-3-Chloroallyl aldehyde + H2O <=> cis-3-Chloroacrylic acid + 2 H+ (R05238, EC 1.2.1.3). Catalysed by aldehyde dehydrogenase (NAD+): ALDH2, ALDH16A1, ALDH1B1.
* Phenylacetaldehyde <=> Phenylacetic acid. Phenylacetaldehyde + NAD+ + H2O <=> Phenylacetic acid + NADH + H+ (R02536, EC 1.2.1.5). Catalysed by aldehyde dehydrogenase (NAD(P)+): ALDH3B1, 103598000.
* Phenylacetaldehyde <=> Phenylacetic acid. Phenylacetaldehyde + NADP+ + H2O <=> Phenylacetic acid + NADPH + H+ (R02537, EC 1.2.1.5). Catalysed by aldehyde dehydrogenase (NAD(P)+): ALDH3B1, 103598000.
* cis-2-Chloro-4-carboxymethylenebut-2-en-1,4-olide <=> 2-Chloromaleylacetate. cis-2-Chloro-4-carboxymethylenebut-2-en-1,4-olide + H2O <=> 2-Chloromaleylacetate (R05511, EC 3.1.1.45). Catalysed by carboxymethylenebutenolidase: CMBL.
* trans-4-Carboxymethylenebut-2-en-4-olide <=> 2-Maleylacetate. trans-4-Carboxymethylenebut-2-en-4-olide + H2O <=> 2-Maleylacetate (R06838, EC 3.1.1.45). Catalysed by carboxymethylenebutenolidase: CMBL.
* 2,5-Dichloro-carboxymethylenebut-2-en-4-olide <=> 2,5-Dichloro-4-oxohex-2-enedioate. 2,5-Dichloro-carboxymethylenebut-2-en-4-olide + H2O <=> 2,5-Dichloro-4-oxohex-2-enedioate (R06835, EC 3.1.1.45). Catalysed by carboxymethylenebutenolidase: CMBL.
* 1-Hydroxymethylnaphthalene <=> 1-Naphthaldehyde. 1-Hydroxymethylnaphthalene + NAD+ <=> 1-Naphthaldehyde + NADH + H+ (R06917, EC 1.1.1.1). Catalysed by S-(hydroxymethyl)glutathione dehydrogenase / alcohol dehydrogenase: ADH5.
* (2-Naphthyl)methanol <=> 2-Naphthaldehyde. (2-Naphthyl)methanol + NAD+ <=> 2-Naphthaldehyde + NADH + H+ (R06927, EC 1.1.1.1). Catalysed by S-(hydroxymethyl)glutathione dehydrogenase / alcohol dehydrogenase: ADH5.
* 2,4-Diamino-6-nitrotoluene <=> 4-Acetamido-2-amino-6-nitrotoluene. 2,4-Diamino-6-nitrotoluene + Acetyl-CoA <=> 4-Acetamido-2-amino-6-nitrotoluene + CoA (R08036, EC 2.3.1.5). Catalysed by arylamine N-acetyltransferase: 103581914.
* 5-Fluoromuconolactone <=> 2-Maleylacetate. 5-Fluoromuconolactone + H2O <=> 2-Maleylacetate + Hydrofluoric acid (R08120, EC 3.1.1.45). Catalysed by carboxymethylenebutenolidase: CMBL.
* 4-Fluoromuconolactone <=> 2-Maleylacetate. 4-Fluoromuconolactone + H2O <=> 2-Maleylacetate + Hydrofluoric acid (R08121, EC 3.1.1.45). Catalysed by carboxymethylenebutenolidase: CMBL.
* L-Fucose <=> L-Fucono-1,5-lactone. L-Fucose + NAD+ <=> L-Fucono-1,5-lactone + NADH + H+ (R08926, EC 1.1.1.122). Catalysed by D-threo-aldose 1-dehydrogenase: HSD17B14 (103587756).
* L-Fuconate <=> 2-Dehydro-3-deoxy-L-fuconate. L-Fuconate <=> 2-Dehydro-3-deoxy-L-fuconate + H2O (R03688, EC 4.2.1.68). Catalysed by L-fuconate dehydratase: ENOSF1 (103598648).
* 2,3,5-Trichlorodienelactone <=> 2,3,5-Trichloromaleylacetate. 2,3,5-Trichlorodienelactone + H2O <=> 2,3,5-Trichloromaleylacetate (R09136, EC 3.1.1.45). Catalysed by carboxymethylenebutenolidase: CMBL.
* 3-Chloro-2-methyldienelactone <=> 3-Chloro-2-methylmaleylacetate. 3-Chloro-2-methyldienelactone + H2O <=> 3-Chloro-2-methylmaleylacetate (R09220, EC 3.1.1.45). Catalysed by carboxymethylenebutenolidase: CMBL.
* 2-Chloro-5-methyl-cis-dienelactone <=> 2-Chloro-5-methylmaleylacetate. 2-Chloro-5-methyl-cis-dienelactone + H2O <=> 2-Chloro-5-methylmaleylacetate (R09222, EC 3.1.1.45). Catalysed by carboxymethylenebutenolidase: CMBL.

[Other genes on the map]
* AMACR (103600789): alpha-methylacyl-CoA racemase [K01796; EC 5.1.99.4]
* FUOM (103606762): fucose mutarotase [K02431; EC 5.1.3.29]
* PDHX (103589776): dihydrolipoamide dehydrogenase-binding protein of pyruvate dehydrogenase complex [K13997]

[Modules complete in this genome]
* Pentose phosphate pathway (Pentose phosphate cycle) (M00004)
* Pentose phosphate pathway, oxidative phase, glucose-6P => ribulose-5P (M00006)
* Pentose phosphate pathway, non-oxidative phase, fructose-6P => ribose-5P (M00007)
